One subsystem of AGORA2 Bacteroides sp D1, a genome-scale metabolic model of Bacteroides sp D1, version 2.01: 13 reactions and 12 genes.

1. 3-demethylubiquinone-9 3-o-methyltransferase, EC 2.1.1.64
   S-Adenosyl-L-methionine + 2-Octaprenyl-3-methyl-5-hydroxy-6-methoxy-1,4-benzoquinone <-> S-Adenosyl-L-homocysteine + Ubiquinone-8  (cytosol)
   Genes: 556258.5.269_11.peg or 556258.5.269_11.peg

2. S-adenosylmethione:2-demthylmenaquinone methyltransferase (menaquinone 8)
   2-Demethylmenaquinone 8 + S-Adenosyl-L-methionine <-> S-Adenosyl-L-homocysteine + H+ + Menaquinone 8  (cytosol)
   Genes: 556258.5.1732.peg

3. 2-heptaprenyl-1,4-naphthoquinone methyltransferase (EC 2.1.1.163), EC 2.1.1.-
   S-Adenosyl-L-methionine + Demethylphylloquinone <-> S-Adenosyl-L-homocysteine + H+ + phylloquinone  (cytosol)
   Genes: 556258.5.peg.1732 or 556258.5.peg.1732 or 556258.5.peg.4114

4. isochorismate synthase, EC 5.4.99.6
   chorismate <-> Isochorismate  (cytosol)
   Genes: 556258.5.4294.peg

5. 2-succinyl-5-enolpyruvyl-6-hydroxy-3-cyclohexene-1-carboxylic-acid synthase, EC 2.2.1.9
   2-Oxoglutarate + H+ + Isochorismate -> 2-Succinyl-5-enolpyruvyl-6-hydroxy-3-cyclohexene-1-carboxylate + CO2  (cytosol)
   Genes: 556258.5.4295.peg

6. 2-succinyl-6-hydroxy-2,4-cyclohexadiene-1-carboxylate synthase, EC 4.2.99.20
   2-Succinyl-5-enolpyruvyl-6-hydroxy-3-cyclohexene-1-carboxylate -> 2-Succinyl-6-hydroxy-2,4-cyclohexadiene-1-carboxylate + Pyruvate  (cytosol)
   Genes: 556258.5.4293.peg

7. O-succinylbenzoate-CoA synthase, EC 4.2.1.-
   2-Succinyl-6-hydroxy-2,4-cyclohexadiene-1-carboxylate -> H2O + o-Succinylbenzoate  (cytosol)
   Genes: 556258.5.4297.peg

8. o-succinylbenzoate-CoA ligase, EC 6.2.1.26
   ATP + CoA + o-Succinylbenzoate -> AMP + Diphosphate + O-Succinylbenzoyl-CoA  (cytosol)
   Genes: 556258.5.4298.peg

9. naphthoate synthase, EC 4.1.3.36
   O-Succinylbenzoyl-CoA -> CoA + 1,4-Dihydroxy-2-naphthoate  (cytosol)
   Genes: 556258.5.4296.peg

10. 1,4-dihydroxy-2-naphthoate octaprenyltransferase (EC 2.5.1.74)
   1,4-Dihydroxy-2-naphthoate + Phytyl diphosphate <-> CO2 + Demethylphylloquinone + H+ + Diphosphate  (cytosol)
   Genes: 556258.5.peg.3344

11. 1,4-dihydroxy-2-naphthoate octaprenyltransferase
   1,4-Dihydroxy-2-naphthoate + all-trans-Octaprenyl diphosphate -> 2-Demethylmenaquinone 8 + CO2 + H+ + Diphosphate  (cytosol)
   Genes: 556258.5.3344.peg

12. 1,4-dihydroxy-2-naphthoate octaprenyltransferase, EC 2.5.1.74
   1,4-Dihydroxy-2-naphthoate + H+ + all-trans-Octaprenyl diphosphate -> 2-Demethylmenaquinol 8 + CO2 + Diphosphate  (cytosol)
   Genes: 556258.5.peg.3344

13. 2-octaprenyl-6-hydroxyphenol methylase, EC 2.1.1.222, 2.1.1.64
   2-Octaprenyl-6-hydroxyphenol + S-Adenosyl-L-methionine -> 2-Octaprenyl-6-methoxyphenol + S-Adenosyl-L-homocysteine + H+  (cytosol)
   Genes: 556258.5.269_11.peg or 556258.5.269_11.peg

Genes: 556258.5.1732.peg, 556258.5.peg.3344, 556258.5.3344.peg, 556258.5.269_11.peg, 556258.5.4294.peg, 556258.5.4296.peg, 556258.5.peg.1732, 556258.5.peg.4114, 556258.5.4295.peg, 556258.5.4293.peg, 556258.5.4298.peg, 556258.5.4297.peg

Subsystem: Ubiquinone and other terpenoid-quinone biosynthesis